# Other glycan degradation - Enterococcus faecalis 62
KEGG pathway efl00511
Organism: Enterococcus faecalis 62 (Prokaryotes > Bacteria > Bacilli > Enterococcus)
The steps and any description are KEGG's general ones. This genome's genes are matched to them by orthology.
Class: Metabolism > Glycan biosynthesis and metabolism

Genes
EF62_2866: beta-galactosidase [K12111; EC 3.2.1.23]
endoE (EF62_0497): glycosyl hydrolase family 20, catalytic domain protein [K12373; EC 3.2.1.52]
EF62_2083: glycosyl hydrolases family 38 C-terminal domain protein [K01191; EC 3.2.1.24]
EF62_1608: asparaginase family protein [K01444; EC 3.5.1.26]
